D-Glutamine and D-glutamate metabolism in Firmicutes bacterium CAG:24
Subsystem of 1263012.0 (lanl/friendlyNets), a genome-scale metabolic model of Firmicutes bacterium CAG:24. It holds 3 reactions and 3 genes.
The model file names no subsystems; reactions are grouped by the subsystem or pathway that their identifiers have in BiGG, VMH, KEGG or MetaCyc, so a group may be only a fragment of its pathway.

1. UDP-N-acetylmuramate:L-alanine ligase (ADP-forming), EC 6.3.2.8
   UDP-MurNAc + ATP + L-Alanine => UDP-N-acetylmuramoyl-L-alanine + ADP + Phosphate + H+  (cytosol)
   Genes: CCY21164.1

2. UDP-N-acetylmuramoyl-L-alanine:D-glutamate ligase(ADP-forming), EC 6.3.2.9
   D-Glutamate + ATP + UDP-N-acetylmuramoyl-L-alanine => ADP + Phosphate + H+ + UDP-N-acetylmuramoyl-L-alanyl-D-glutamate  (cytosol)
   Genes: CCY22183.1

3. glutamate racemase, EC 5.1.1.3
   L-Glutamate <=> D-Glutamate  (cytosol)
   Genes: CCY22972.1

Genes: CCY21164.1, CCY22183.1, CCY22972.1